agita_genomic (mishakula-group/Dechloromonas_agitata_GSM): nitrate reduction X (dissimilatory, periplasmic)
Organism: an organism or community that the file does not name
6 reactions and 4 genes.

reaction | equation | compartment | EC | gene rule | PMID
rxn05895_c0: ferrocytochrome-b:nitrate oxidoreductase | Nitrate-c0 + 2 Ferrocytochrome b -> H2O-c0 + Nitrite-c0 + 2 Ferricytochrome b-c0 | cytosol | 1.9.6.1 | NZ_KI912532_1_1669577_1672087 | -
rxn06106_c0: Ubiquinol:ferricytochrome-c oxidoreductase | 2 Cytochrome c3+-c0 + QH2 -> 2 H+-c0 + 2 Cytochrome c2+-c0 + Q | cytosol | 7.1.1.8, 1.10.2.2 | NZ_KI912532_1_1839419_1840012 or NZ_KI912532_1_1840082_1841311 or NZ_KI912532_1_2366740_2366252 | -
rxn10044_c0: cytochrome-c reductase (menaquinol 7: 3 protons) | H+-c0 [cytosol] + 2 Cytochrome c3+-c0 [cytosol] + mql7 [cytosol] <-> 2 Cytochrome c2+-c0 [cytosol] + 3 H+-e0 [extracellular] + Menaquinone 7-c0 [cytosol] | several | 7.1.1.8, 1.10.2.2 | NZ_KI912532_1_1839419_1840012 or NZ_KI912532_1_1840082_1841311 or NZ_KI912532_1_2366740_2366252 | -
rxn11973_c0: Ferrocytochrome:nitrate oxidoreductase | 2 H+-c0 + Nitrate-c0 + 2 Ferrocytochrome-c0 -> H2O-c0 + Nitrite-c0 + 2 Ferricytochrome | cytosol | 1.9.6.1 | NZ_KI912532_1_1669577_1672087 | -
rxn12750_c0: ubiquinol---cytochrome-c reductase | 2 Cytochrome c3+-e0 [extracellular] + Ubiquinol-8-e0 [extracellular] -> 2 H+-c0 [cytosol] + 2 Cytochrome c2+-e0 [extracellular] + Ubiquinone-8-e0 [extracellular] | several | 7.1.1.8, 1.10.2.2 | NZ_KI912532_1_1839419_1840012 or NZ_KI912532_1_1840082_1841311 or NZ_KI912532_1_2366740_2366252 | -
rxn13689_c0: cytochrome-c reductase (ubiquinol8: 4 protons translocated) | 2 Cytochrome c3+-c0 [cytosol] + Ubiquinol-8-c0 [cytosol] -> 2 Cytochrome c2+-c0 [cytosol] + 2 H+-e0 [extracellular] + Ubiquinone-8-c0 [cytosol] | several | 7.1.1.8, 1.10.2.2 | NZ_KI912532_1_1839419_1840012 or NZ_KI912532_1_1840082_1841311 or NZ_KI912532_1_2366740_2366252 | -